Gluconobacter oxydans 621H SEED model (ModelSEED/ProjectNotebooks): Proline Synthesis
Organism: Gluconobacter oxydans 621H
4 reactions and 3 genes.

1. ATP:L-glutamate 5-phosphotransferase, EC 2.7.2.11
   ATP + L-Glutamate + H+ <=> ADP + L-Glutamyl 5-phosphate  (cytosol)
   Genes: peg.136

2. L-Glutamate-5-semialdehyde:NADP+ 5-oxidoreductase (phosphorylationg), EC 1.2.1.41
   NADPH + L-Glutamyl 5-phosphate => NADP + Phosphate + L-Glutamate5-semialdehyde  (cytosol)
   Genes: peg.1115

3. L-Proline:NAD+ 5-oxidoreductase, EC 1.5.1.2
   NAD + L-Proline <=> NADH + H+ + 1-Pyrroline-5-carboxylate  (cytosol)
   Genes: peg.1099

4. L-Proline:NADP+ 5-oxidoreductase, EC 1.5.1.2
   NADP + L-Proline <=> NADPH + H+ + 1-Pyrroline-5-carboxylate  (cytosol)
   Genes: peg.1099

Genes: peg.136, peg.1099, peg.1115